One subsystem of TBepimetabat149Balanced (celawson87/reverseEcology), a genome-scale metabolic model of an organism or community that the file does not name: 10 reactions and 1 gene.

1. myristoyl-lipoteichoic acid synthesis (n=24), linked, N-acetylglucosamine substituted, EC 2.7.8.-
   Myristoyllipoteichoic acid (n=24), linked, unsubstituted + 24 UDP-N-acetylglucosamine <-> 24 UDP + Myristoyllipoteichoic acid (n=24), linked, N-acetyl-D-glucosamine  (cytoplasm)
   Genes: kb|g.236042.CDS.112

2. anteisoheptadecanoyl-lipoteichoic acid synthesis (n=24), linked, N-acetylglucosamine substituted, EC 2.7.8.-
   24 UDP-N-acetylglucosamine + Anteisoheptadecanoyllipoteichoic acid (n=24), linked, unsubstituted <-> 24 UDP + Anteisoheptadecanoyllipoteichoic acid (n=24), linked, N-acetyl-D-glucosamine  (cytoplasm)
   Genes: kb|g.236042.CDS.112

3. isohexadecanoyl-lipoteichoic acid synthesis (n=24), linked, N-acetylglucosamine substituted, EC 2.7.8.-
   24 UDP-N-acetylglucosamine + Isohexadecanoyllipoteichoic acid (n=24), linked, unsubstituted <-> 24 UDP + Isohexadecanoyllipoteichoic acid (n=24), linked, N-acetyl-D-glucosamine  (cytoplasm)
   Genes: kb|g.236042.CDS.112

4. stearoyl-lipoteichoic acid synthesis (n=24), linked, N-acetylglucosamine substituted, EC 2.7.8.-
   24 UDP-N-acetylglucosamine + Stearoyllipoteichoic acid (n=24), linked, unsubstituted <-> 24 UDP + Stearoyllipoteichoic acid (n=24), linked, N-acetyl-D-glucosamine  (cytoplasm)
   Genes: kb|g.236042.CDS.112

5. palmitoyl-lipoteichoic acid synthesis (n=24), linked, N-acetylglucosamine substituted, EC 2.7.8.-
   24 UDP-N-acetylglucosamine + Palmitoyllipoteichoic acid (n=24), linked, unsubstituted <-> 24 UDP + Palmitoyllipoteichoic acid (n=24), linked, N-acetyl-D-glucosamine  (cytoplasm)
   Genes: kb|g.236042.CDS.112

6. isotetradecanoyl-lipoteichoic acid synthesis (n=24), linked, N-acetylglucosamine substituted, EC 2.7.8.-
   24 UDP-N-acetylglucosamine + Isotetradecanoyllipoteichoic acid (n=24), linked, unsubstituted <-> 24 UDP + Isotetradecanoyllipoteichoic acid (n=24), linked, N-acetyl-D-glucosamine  (cytoplasm)
   Genes: kb|g.236042.CDS.112

7. isoheptadecanoyl-lipoteichoic acid synthesis (n=24), linked, N-acetylglucosamine substituted, EC 2.7.8.-
   24 UDP-N-acetylglucosamine + Isoheptadecanoyllipoteichoic acid (n=24), linked, unsubstituted <-> 24 UDP + Isoheptadecanoyllipoteichoic acid (n=24), linked, N-acetyl-D-glucosamine  (cytoplasm)
   Genes: kb|g.236042.CDS.112

8. anteisopentadecanoyl-lipoteichoic acid synthesis (n=24), linked, N-acetylglucosamine substituted, EC 2.7.8.-
   24 UDP-N-acetylglucosamine + Anteisopentadecanoyllipoteichoic acid (n=24), linked, unsubstituted <-> 24 UDP + Anteisopentadecanoyllipoteichoic acid (n=24), linked, N-acetyl-D-glucosamine  (cytoplasm)
   Genes: kb|g.236042.CDS.112

9. UDP-N-acetylglucosamine:undecaprenylphosphate N-acetylglucosamine -1-phosphate transferase, EC 2.7.8.33
   UDP-N-acetylglucosamine + Undecaprenylphosphate <-> UMP + Undecaprenyl diphospho N-acetyl-glucosamine  (cytoplasm)
   Genes: kb|g.236042.CDS.112

10. isopentadecanoyl-lipoteichoic acid synthesis (n=24), linked, N-acetylglucosamine substituted, EC 2.7.8.-
   24 UDP-N-acetylglucosamine + Isopentadecanoyllipoteichoic acid (n=24), linked, unsubstituted <-> 24 UDP + Isopentadecanoyllipoteichoic acid (n=24), linked, N-acetyl-D-glucosamine  (cytoplasm)
   Genes: kb|g.236042.CDS.112

Subsystem: Teichoic and lipoteichoic acids biosynthesis|Methicillin resistance in Staphylococci|Teichuronic acid biosynthesis